Carotenoid biosynthesis in Staphylococcus aureus subsp. aureus ST398
Subsystem of 523796.83 (emmamglass/PATHGENN), a genome-scale metabolic model of Staphylococcus aureus subsp. aureus ST398. It holds 3 reactions and 2 genes.
The model file names no subsystems; reactions are grouped by the subsystem or pathway that their identifiers have in BiGG, VMH, KEGG or MetaCyc, so a group may be only a fragment of its pathway.
The model names genes by KEGG entries, such as sud:ST398NM01_2612. These are probably homologs, not this organism's own genes.

1. 4,4'-Diapophytoene:Fad Oxidoreductase (rxn16594_c), EC 1.3.8.2
   FADH2 + (4E,6E,8E,10E,12E,14E,16E,18E,20E)-2,6,10,15,19,23-hexamethyltetracosa-2,4,6,8,10,12,14,16,18,20,22-undecaene => 4,4'-Diaponeurosporene + FAD  (cytosol)
   Genes: sud:ST398NM01_2612

2. Presqualene-Diphosphate Diphosphate-Lyase (15-Cis-4,4'-Diapophytoene-Forming) (rxn16635_c), EC 2.5.1.96
   Presqualene diphosphate => PPi + H+ + Dehydrosqualene  (cytosol)
   Genes: sud:ST398NM01_2613

3. 4,4'-Diapophytoene:Fad Oxidoreductase (rxn07468_c), EC 1.3.8.2
   Dehydrosqualene => 4,4'-Diaponeurosporene + 6 H+  (cytosol)
   Genes: sud:ST398NM01_2612

Genes: sud:ST398NM01_2612, sud:ST398NM01_2613